Tryptophan metabolism in Aspergillus fumigatus Af293
Subsystem of No description (dengxiao01/model_contorl), a genome-scale metabolic model of Aspergillus fumigatus Af293. It holds 4 reactions and 5 genes.
The model file names no subsystems; reactions are grouped by the subsystem or pathway that their identifiers have in BiGG, VMH, KEGG or MetaCyc, so a group may be only a fragment of its pathway.

1. mnxr100946, EC 3.7.1.3
   L-alanine + anthranilate + H(+) <-> L-kynurenine + H2O  (generic compartment 1)
   Genes: bna5-1;AFUA_2G10360 or bna5-2;AFUA_4G09840

2. mnxr100947, EC 1.14.13.9
   H(+) + L-kynurenine + O2 + NADPH <-> NADP(+) + 3-hydroxy-L-kynurenine + H2O  (generic compartment 1)
   Genes: bna4;AFUA_6G07340

3. mnxr100656, EC 3.7.1.3
   L-alanine + H(+) + 3-hydroxyanthranilate <-> 3-hydroxy-L-kynurenine + H2O  (generic compartment 1)
   Genes: bna5-1;AFUA_2G10360 or bna5-2;AFUA_4G09840

4. mnxr151079, EC 1.13.11.6
   (2Z,4Z)-2-amino-3-carboxymuconate 6-semialdehyde <-> 3-hydroxyanthranilate + O2  (generic compartment 1)
   Genes: bna1-1;AFUA_8G04650 or bna1-2;AFUA_2G17450

Genes: bna5-1;AFUA_2G10360, bna5-2;AFUA_4G09840, bna4;AFUA_6G07340, bna1-1;AFUA_8G04650, bna1-2;AFUA_2G17450